purine deoxyribonucleosides salvage in an organism or community that the file does not name
Subsystem of filtered-Reactions.tbl (DriesClose/Validation-PaRMMoSaHN), a genome-scale metabolic model of an organism or community that the file does not name. It holds 5 reactions and 6 genes.

- ADP + 2'-Deoxy-5-hydroxymethylcytidine-5'-diphosphate ⇌ H+ + ATP + 5-Hydroxymethyldeoxycytidylate in the cytosol. ATP:5-hydroxymethyldeoxycytidylate phosphotransferase (EC 2.7.4.13, 2.7.4.12), encoded by EABAIN_10615. KEGG R00140; MetaNetX MNXR106406.
- H+ + ATP + dAMP ⇌ ADP + dADP in the cytosol. ATP:dAMP phosphotransferase (EC 2.7.4.3), encoded by EABAIN_10615 or EABAIN_11480. KEGG R01547; MetaNetX MNXR96117.
- H+ + ATP + dGMP ⇌ ADP + dGDP in the cytosol. ATP:(d)GMP phosphotransferase (EC 2.7.4.8), encoded by EABAIN_10615. KEGG R02090; MetaNetX MNXR97320.
- H+ + ATP + dTMP ⇌ ADP + dTDP in the cytosol. ATP:dTMP phosphotransferase (EC 2.7.4.12, 2.7.4.13, 2.7.4.9), encoded by EABAIN_02195 or EABAIN_10615. KEGG R02094; MetaNetX MNXR97804.
- ATP + Deoxynucleoside ⇌ ADP + Deoxynucleoside 5'-phosphate in the cytosol. ATP:deoxynucleoside 5'-phosphotransferase (EC 2.7.1.74, 2.7.1.113, 2.7.1.145), encoded by EABAIN_02450 or EABAIN_06175 or EABAIN_06680. KEGG R05806; MetaNetX MNXR109850.